One subsystem of YL45 (AGStecher/OMM12-Resource), a genome-scale metabolic model of Turicimonas muris: 4 reactions and 2 genes.

1. Isopentenyl-diphosphate delta3-delta2-isomerase, EC 5.3.3.2
   Isopentenyldiphosphate <-> DMAPP  (cytosol)

2. Dimethylallyl-diphosphate:isopentenyl-diphosphate, EC 2.5.1.1
   Isopentenyldiphosphate + DMAPP <-> PPi + H+ + Geranyldiphosphate  (cytosol)
   Genes: QQQ97055_1

3. Isopentenyl phosphate isomerase, EC 5.3.3.2
   Isopentenyl phosphate <-> DMAP  (cytosol)

4. (2Z,6E)-farnesyl-diphosphate:isopentenyl-diphosphate farnesylcistransferase (adding 7 isopentenyl units), EC 2.5.1.86
   7 Isopentenyldiphosphate + (2Z,6E)-Farnesyl diphosphate -> 7 PPi + 9 H+ + (2Z,6Z,10Z,14Z,18Z,22Z,26Z,30Z,34E)-Decaprenyl diphosphate  (cytosol)
   Genes: QQQ97147_1

Genes: QQQ97055_1, QQQ97147_1

Subsystem: mono-trans, poly-cis decaprenyl phosphate biosynthesis